Cardiolipin Biosynthesis CL(18:2(9Z,12Z)/16:1(9Z)/18:1(9Z)/20:2(11Z,14Z)) (SMP0217081)

Organism: Homo sapiens
Category: Metabolite Pathway / Metabolic

Summary
Cardiolipin (CL) is an important component of the inner mitochondrial membrane where it constitutes about 20% of the total lipid composition. It is essential for the optimal function of numerous enzymes that are involved in mitochondrial energy metabolism (Wikipedia). Cardiolipin biosynthesis occurs mainly in the mitochondria, but there also exists an alternative synthesis route for CDP-diacylglycerol that takes place in the endoplasmic reticulum. This second route may supplement this pathway. All membrane-localized enzymes are coloured dark green in the image. First, dihydroxyacetone phosphate (or glycerone phosphate) from glycolysis is used by the cytosolic enzyme glycerol-3-phosphate dehydrogenase [NAD(+)] to synthesize sn-glycerol 3-phosphate. Second, the mitochondrial outer membrane enzyme glycerol-3-phosphate acyltransferase esterifies an acyl-group to the sn-1 position of sn-glycerol 3-phosphate to form 1-acyl-sn-glycerol 3-phosphate (lysophosphatidic acid or LPA). Third, the enzyme 1-acyl-sn-glycerol-3-phosphate acyltransferase converts LPA into phosphatidic acid (PA or 1,2-diacyl-sn-glycerol 3-phosphate) by esterifying an acyl-group to the sn-2 position of the glycerol backbone. PA is then transferred to the inner mitochondrial membrane to continue cardiolipin synthesis. Fourth, magnesium-dependent phosphatidate cytidylyltransferase catalyzes the conversion of PA into CDP-diacylglycerol. Fifth, CDP-diacylglycerol--glycerol-3-phosphate 3-phosphatidyltransferase synthesizes phosphatidylglycerophosphate (PGP). Sixth, phosphatidylglycerophosphatase and protein-tyrosine phosphatase dephosphorylates PGP to form phosphatidylglycerol (PG). Last, cardiolipin synthase catalyzes the synthesis of cardiolipin by transferring a phosphatidyl group from a second CDP-diacylglycerol to PG. It requires a divalent metal cation cofactor.

References
PMID 16678169, PMID 21173190, PMID 22409430, PMID 18238778, PMID 24549054, PMID 7772607, PMID 14702039, PMID 17974005